Model Exported from COBRA Toolbox (faepimnipa/GEMs_bacteria): Pentose Phosphate Pathway
Organism: an organism or community that the file does not name
17 reactions and 15 genes.

1. r_0008, EC 1.1.1.49
   NADP+ + D-Glucose 6-phosphate -> H+ + NADPH + 6-phospho-D-glucono-1,5-lactone  (cytosol)
   Genes: COBRAProtein711 [AB395_RS01690]

2. r_0256, EC 3.1.1.31
   H2O + 6-phospho-D-glucono-1,5-lactone -> H+ + 6-Phospho-D-gluconate  (cytosol)
   Genes: COBRAProtein59 [AB395_RS01685]

3. r_0166, EC 4.2.1.12
   6-Phospho-D-gluconate -> H2O + 2-Dehydro-3-deoxy-6-phospho-D-gluconate  (cytosol)
   Genes: COBRAProtein58 [AB395_RS01680]

4. r_0376, EC 4.1.2.14
   2-Dehydro-3-deoxy-6-phospho-D-gluconate -> Glyceraldehyde 3-phosphate + Pyruvate  (cytosol)
   Genes: COBRAProtein884 [AB395_RS15725]

5. r_0017, EC 2.2.1.1
   D-Xylulose 5-phosphate + alpha-D-Ribose 5-phosphate <-> Glyceraldehyde 3-phosphate + Sedoheptulose 7-phosphate  (cytosol)
   Genes: COBRAProtein461 [AB395_RS15035]

6. r_0125, EC 2.2.1.2
   Glyceraldehyde 3-phosphate + Sedoheptulose 7-phosphate <-> D-Erythrose 4-phosphate + D-Fructose 6-phosphate  (cytosol)
   Genes: COBRAProtein757 [AB395_RS11385]

7. r_0152, EC 2.2.1.1
   D-Xylulose 5-phosphate + D-Erythrose 4-phosphate <-> Glyceraldehyde 3-phosphate + D-Fructose 6-phosphate  (cytosol)
   Genes: COBRAProtein461 [AB395_RS15035]

8. r_0723, EC 2.2.1.1
   Glyceraldehyde 3-phosphate + D-Fructose 6-phosphate <-> D-Xylulose 5-phosphate + D-Erythrose 4-phosphate  (cytosol)
   Genes: COBRAProtein461 [AB395_RS15035] or COBRAProtein462 [AB395_RS25685]

9. r_0028, EC 5.1.3.1
   D-Ribulose 5-phosphate <-> D-Xylulose 5-phosphate  (cytosol)
   Genes: COBRAProtein298 [AB395_RS25710]

10. r_0540, EC 4.1.2.4
   2-Deoxy-D-ribose 5-phosphate <-> Glyceraldehyde 3-phosphate + Acetaldehyde  (cytosol)
   Genes: COBRAProtein685 [AB395_RS25120]

11. r_0459, EC 1.1.1.44
   NADP+ + 6-Phospho-D-gluconate -> NADPH + CO2 + D-Ribulose 5-phosphate  (cytosol)
   Genes: COBRAProtein339 [AB395_RS08835]

12. r_0197, EC 5.3.1.6
   alpha-D-Ribose 5-phosphate <-> D-Ribulose 5-phosphate  (cytosol)
   Genes: COBRAProtein781 [AB395_RS23580]

13. r_0178, EC 2.7.1.15
   ATP + D-Ribose <-> alpha-D-Ribose 5-phosphate + ADP  (cytosol)
   Genes: COBRAProtein12 [AB395_RS25105] or COBRAProtein11 [AB395_RS00280]

14. r_0541, EC 1.1.1.47
   D-Glucose 1-phosphate + NADP+ <-> H+ + NADPH + D-Glucono-1,5-lactone  (cytosol)
   Genes: COBRAProtein643 [AB395_RS20620]

15. r_0542, EC 1.1.1.47
   D-Glucose 1-phosphate + NAD+ <-> H+ + NADH + D-Glucono-1,5-lactone  (cytosol)
   Genes: COBRAProtein643 [AB395_RS20620]

16. r_0543, EC 2.7.1.12
   ATP + D-Gluconate -> ADP + 6-Phospho-D-gluconate  (cytosol)
   Genes: COBRAProtein645 [AB395_RS20990]

17. r_0725, EC 2.7.1.15
   ADP + 2-Deoxy-D-ribose 5-phosphate <-> ATP + 5-Deoxyribose  (cytosol)
   Genes: COBRAProtein12 [AB395_RS25105] or COBRAProtein11 [AB395_RS00280]